2-Oxocarboxylic acid metabolism - Ruminococcus sp. FMB-CY1
KEGG pathway ruc01210
Organism: Ruminococcus sp. FMB-CY1 (Prokaryotes > Bacteria > Clostridia > Ruminococcus)
Genes are placed on KEGG's reference pathway by orthology. The organism may not use every step.
Only part of this genome's gene assignments is listed here.
Class: Pathway map

## Valine/isoleucine biosynthesis, pyruvate => valine / 2-oxobutanoate => isoleucine (module M00019, complete in this genome)
Step 1: Pyruvate => (S)-2-Acetolactate. (S)-2-Acetolactate + CO2 <=> 2 Pyruvate (R00226, EC 2.2.1.6). Catalysed by acetolactate synthase I/II/III large subunit: ilvB (LCN94_00510), ilvB (LCN94_02475); acetolactate synthase I/III small subunit: ilvN (LCN94_02480).
Step 2: (S)-2-Acetolactate <=> 3-Hydroxy-3-methyl-2-oxobutanoic acid (R05071, EC 1.1.1.86). Catalysed by ketol-acid reductoisomerase: ilvC (LCN94_02485).
Step 3: 3-Hydroxy-3-methyl-2-oxobutanoic acid => (R)-2,3-Dihydroxy-3-methylbutanoate. (R)-2,3-Dihydroxy-3-methylbutanoate + NADP+ <=> 3-Hydroxy-3-methyl-2-oxobutanoic acid + NADPH + H+ (R04440, EC 1.1.1.86). Catalysed by ketol-acid reductoisomerase: ilvC.
  Alternative to steps 2-3: (S)-2-Acetolactate => (R)-2,3-Dihydroxy-3-methylbutanoate. (R)-2,3-Dihydroxy-3-methylbutanoate + NADP+ <=> (S)-2-Acetolactate + NADPH + H+ (R04439, EC 1.1.1.86). Catalysed by ketol-acid reductoisomerase: ilvC.
Step 4: (R)-2,3-Dihydroxy-3-methylbutanoate => 3-Methyl-2-oxobutanoic acid. (R)-2,3-Dihydroxy-3-methylbutanoate <=> 3-Methyl-2-oxobutanoic acid + H2O (R04441, EC 4.2.1.9). Catalysed by dihydroxy-acid dehydratase: ilvD (LCN94_09055).
Step 5: 3-Methyl-2-oxobutanoic acid <=> L-Valine. L-Valine + 2-Oxoglutarate <=> 3-Methyl-2-oxobutanoic acid + L-Glutamate (R01214, EC 2.6.1.42). Catalysed by branched-chain amino acid aminotransferase: LCN94_03070.
Step 6: New starting compound: 2-Oxobutanoate => (S)-2-Aceto-2-hydroxybutanoate. Pyruvate + 2-Oxobutanoate <=> (S)-2-Aceto-2-hydroxybutanoate + CO2 (R08648, EC 2.2.1.6). Catalysed by acetolactate synthase I/II/III large subunit: ilvB; acetolactate synthase I/III small subunit: ilvN.
Step 7: (S)-2-Aceto-2-hydroxybutanoate <=> (R)-3-Hydroxy-3-methyl-2-oxopentanoate (R05069, EC 1.1.1.86). Catalysed by ketol-acid reductoisomerase: ilvC.
Step 8: (R)-3-Hydroxy-3-methyl-2-oxopentanoate => (R)-2,3-Dihydroxy-3-methylpentanoate. (R)-2,3-Dihydroxy-3-methylpentanoate + NADP+ <=> (R)-3-Hydroxy-3-methyl-2-oxopentanoate + NADPH + H+ (R05068, EC 1.1.1.86). Catalysed by ketol-acid reductoisomerase: ilvC.
Step 9: (R)-2,3-Dihydroxy-3-methylpentanoate => (S)-3-Methyl-2-oxopentanoic acid. (R)-2,3-Dihydroxy-3-methylpentanoate <=> (S)-3-Methyl-2-oxopentanoic acid + H2O (R05070, EC 4.2.1.9). Catalysed by dihydroxy-acid dehydratase: ilvD.
Step 10: (S)-3-Methyl-2-oxopentanoic acid <=> L-Isoleucine. L-Isoleucine + 2-Oxoglutarate <=> (S)-3-Methyl-2-oxopentanoic acid + L-Glutamate (R02199, EC 2.6.1.42). Catalysed by branched-chain amino acid aminotransferase: LCN94_03070.

## Ornithine biosynthesis, glutamate => ornithine (module M00028, complete in this genome)
Step 1: L-Glutamate => N-Acetyl-L-glutamate. Acetyl-CoA + L-Glutamate <=> CoA + N-Acetyl-L-glutamate (R00259, EC 2.3.1.1). Catalysed by glutamate N-acetyltransferase / amino-acid N-acetyltransferase: argJ (LCN94_11250).
Step 2: N-Acetyl-L-glutamate => N-Acetyl-L-glutamate 5-phosphate. ATP + N-Acetyl-L-glutamate <=> ADP + N-Acetyl-L-glutamate 5-phosphate (R02649, EC 2.7.2.8). Catalysed by acetylglutamate kinase: argB (LCN94_11255).
Step 3: N-Acetyl-L-glutamate 5-phosphate => N-Acetyl-L-glutamate 5-semialdehyde. N-Acetyl-L-glutamate 5-semialdehyde + Orthophosphate + NADP+ <=> N-Acetyl-L-glutamate 5-phosphate + NADPH + H+ (R03443, EC 1.2.1.38). Catalysed by N-acetyl-gamma-glutamyl-phosphate reductase: argC (LCN94_11245).
Step 4: N-Acetyl-L-glutamate 5-semialdehyde => N-Acetylornithine. Reaction R02283.
Step 5: N-Acetylornithine => L-Ornithine. N-Acetylornithine + L-Glutamate <=> L-Ornithine + N-Acetyl-L-glutamate (R02282, EC 2.3.1.35). Catalysed by glutamate N-acetyltransferase / amino-acid N-acetyltransferase: argJ.

## Citrate cycle, first carbon oxidation, oxaloacetate => 2-oxoglutarate (module M00010, complete in this genome)
Step 1: Oxaloacetate + Acetyl-CoA => Citrate. Citrate + CoA <=> Acetyl-CoA + H2O + Oxaloacetate (R00351, EC 2.3.3.5). Catalysed by 2-methylcitrate synthase: LCN94_09000.
Step 2: Citrate => Isocitrate. Reaction R01325 then R01900 or R01324.
Step 3: Isocitrate => 2-Oxoglutarate. Isocitrate + NADP+ <=> Oxalosuccinate + NADPH + H+ (R01899, EC 1.1.1.42). Catalysed by isocitrate dehydrogenase: LCN94_07280. Then: Oxalosuccinate <=> 2-Oxoglutarate + CO2 (R00268, EC 1.1.1.42). Catalysed by isocitrate dehydrogenase: LCN94_07280. Alternatively: Isocitrate + NADP+ <=> 2-Oxoglutarate + CO2 + NADPH + H+ (R00267, EC 1.1.1.42). Catalysed by isocitrate dehydrogenase: LCN94_07280.

## Leucine biosynthesis, 2-oxoisovalerate => 2-oxoisocaproate (module M00432, complete in this genome)
Step 1: 3-Methyl-2-oxobutanoic acid + Acetyl-CoA => alpha-Isopropylmalate. alpha-Isopropylmalate + CoA <=> Acetyl-CoA + 3-Methyl-2-oxobutanoic acid + H2O (R01213, EC 2.3.3.13). Catalysed by 2-isopropylmalate synthase: leuA (LCN94_10555).
Step 2: alpha-Isopropylmalate => (2R,3S)-3-Isopropylmalate. alpha-Isopropylmalate <=> 2-Isopropylmaleate + H2O (R03968, EC 4.2.1.33). Catalysed by 3-isopropylmalate/(R)-2-methylmalate dehydratase large subunit: leuC (LCN94_01970); 3-isopropylmalate/(R)-2-methylmalate dehydratase small subunit: leuD (LCN94_01975). Then: (2R,3S)-3-Isopropylmalate <=> 2-Isopropylmaleate + H2O (R04001, EC 4.2.1.33). Catalysed by 3-isopropylmalate/(R)-2-methylmalate dehydratase large subunit: leuC; 3-isopropylmalate/(R)-2-methylmalate dehydratase small subunit: leuD.
Step 3: (2R,3S)-3-Isopropylmalate => 4-Methyl-2-oxopentanoate. (2R,3S)-3-Isopropylmalate + NAD+ <=> (2S)-2-Isopropyl-3-oxosuccinate + NADH + H+ (R04426, EC 1.1.1.85). Catalysed by 3-isopropylmalate dehydrogenase: leuB (LCN94_04280). Then: 4-Methyl-2-oxopentanoate + CO2 <=> (2S)-2-Isopropyl-3-oxosuccinate (R01652). Non-enzymatic.

## Isoleucine biosynthesis, pyruvate => 2-oxobutanoate (module M00535, partly present)
Step 1: Pyruvate => (R)-2-Methylmalate. Reaction R07399.
Step 2: (R)-2-Methylmalate => 2-Methylmaleate. (R)-2-Methylmalate <=> 2-Methylmaleate + H2O (R03896, EC 4.2.1.35). Catalysed by 3-isopropylmalate/(R)-2-methylmalate dehydratase large subunit: leuC; 3-isopropylmalate/(R)-2-methylmalate dehydratase small subunit: leuD.
Step 3: 2-Methylmaleate => D-erythro-3-Methylmalate. 2-Methylmaleate + H2O <=> D-erythro-3-Methylmalate (R03898, EC 4.2.1.35). Catalysed by 3-isopropylmalate/(R)-2-methylmalate dehydratase large subunit: leuC; 3-isopropylmalate/(R)-2-methylmalate dehydratase small subunit: leuD.
Step 4: D-erythro-3-Methylmalate => 2-Oxobutanoate. 2-Oxobutanoate + CO2 + NADH + H+ <=> D-erythro-3-Methylmalate + NAD+ (R00994, EC 1.1.1.85). Catalysed by 3-isopropylmalate dehydrogenase: leuB.

## Further reactions
  4-Phospho-L-aspartate => L-Aspartate 4-semialdehyde. L-Aspartate 4-semialdehyde + Orthophosphate + NADP+ <=> 4-Phospho-L-aspartate + NADPH + H+ (R02291, EC 1.2.1.11). Catalysed by aspartate-semialdehyde dehydrogenase: asd (LCN94_07925).
  Pyruvate => Acetyl-CoA. 2 Reduced ferredoxin + Acetyl-CoA + CO2 + 2 H+ <=> 2 Oxidized ferredoxin + Pyruvate + CoA (R01196, EC 1.2.7.1). Catalysed by pyruvate-ferredoxin/flavodoxin oxidoreductase: nifJ (LCN94_00675).
  Pyruvate => Acetyl-CoA. Pyruvate + CoA + Oxidized flavodoxin <=> Acetyl-CoA + CO2 + Reduced flavodoxin (R10866, EC 1.2.8.1). Catalysed by pyruvate-ferredoxin/flavodoxin oxidoreductase: nifJ.
  2-Oxobutanoate <=> (S)-2-Aminobutanoate. (S)-2-Aminobutanoate + 2-Oxoglutarate <=> 2-Oxobutanoate + L-Glutamate (R10991, EC 2.6.1.42). Catalysed by branched-chain amino acid aminotransferase: LCN94_03070.
  alpha-Isopropylmalate => (2R,3S)-3-Isopropylmalate. (2R,3S)-3-Isopropylmalate <=> alpha-Isopropylmalate (R10170, EC 4.2.1.33). Catalysed by 3-isopropylmalate/(R)-2-methylmalate dehydratase large subunit: leuC; 3-isopropylmalate/(R)-2-methylmalate dehydratase small subunit: leuD.
  (2R,3S)-3-Isopropylmalate => 4-Methyl-2-oxopentanoate. (2R,3S)-3-Isopropylmalate + NAD+ <=> 4-Methyl-2-oxopentanoate + CO2 + NADH + H+ (R10052, EC 1.1.1.85). Catalysed by 3-isopropylmalate dehydrogenase: leuB.
  4-Methyl-2-oxopentanoate <=> L-Leucine. L-Leucine + 2-Oxoglutarate <=> 4-Methyl-2-oxopentanoate + L-Glutamate (R01090, EC 2.6.1.42). Catalysed by branched-chain amino acid aminotransferase: LCN94_03070.
  2-(2'-Methylthio)ethylmalic acid <=> 3-(2'-Methylthio)ethylmalic acid (R08620, EC 4.2.1.170). Catalysed by 3-isopropylmalate/(R)-2-methylmalate dehydratase large subunit: leuC.
  Links 2-Oxo-5-methylthiopentanoic acid and Homomethionine. 2-Oxo-5-methylthiopentanoic acid + L-Amino acid <=> Homomethionine + 2-Oxo acid (R08622, EC 2.6.1.-). Catalysed by branched-chain amino acid aminotransferase: LCN94_03070.
  2-(3'-Methylthio)propylmalic acid <=> 3-(3'-Methylthio)propylmalic acid (R08624, EC 4.2.1.170). Catalysed by 3-isopropylmalate/(R)-2-methylmalate dehydratase large subunit: leuC.
  Links 2-Oxo-6-methylthiohexanoic acid and Dihomomethionine. 2-Oxo-6-methylthiohexanoic acid + L-Amino acid <=> Dihomomethionine + 2-Oxo acid (R08626, EC 2.6.1.-). Catalysed by branched-chain amino acid aminotransferase: LCN94_03070.
  2-(4'-Methylthio)butylmalic acid <=> 3-(4'-Methylthio)butylmalic acid (R08628, EC 4.2.1.170). Catalysed by 3-isopropylmalate/(R)-2-methylmalate dehydratase large subunit: leuC.
  2-(5'-Methylthio)pentylmalic acid <=> 3-(5'-Methylthio)pentylmalic acid (R08634, EC 4.2.1.170). Catalysed by 3-isopropylmalate/(R)-2-methylmalate dehydratase large subunit: leuC.
  2-(6'-Methylthio)hexylmalic acid <=> 3-(6'-Methylthio)hexylmalic acid (R08641, EC 4.2.1.170). Catalysed by 3-isopropylmalate/(R)-2-methylmalate dehydratase large subunit: leuC.
  2-(7'-Methylthio)heptylmalic acid <=> 3-(7'-Methylthio)heptylmalic acid (R08645, EC 4.2.1.170). Catalysed by 3-isopropylmalate/(R)-2-methylmalate dehydratase large subunit: leuC.

## Modules complete in this genome
  Valine/isoleucine biosynthesis, pyruvate => valine / 2-oxobutanoate => isoleucine (M00019)
  Ornithine biosynthesis, glutamate => ornithine (M00028)
  Citrate cycle, first carbon oxidation, oxaloacetate => 2-oxoglutarate (M00010)
  Leucine biosynthesis, 2-oxoisovalerate => 2-oxoisocaproate (M00432)
  Pyruvate oxidation, pyruvate => acetyl-CoA (M00307)
